Published model iMM1415: Reactions with no subsystem
Organism: Mus musculus
83 reactions and 59 genes.

1. 1a,25VITD2Hm
   1-alpha,25-Dihydroxyvitamin D2 + H+ + NADPH + O2 -> 1-alpha,24R,25-Trihydroxyvitamin D2 + H2O + NADP+  (mitochondria)

2. 1a,25VITD3Hm
   1-alpha,25-Dihydroxyvitamin D3 + H+ + NADPH + O2 -> 1-alpha,24R,25-Trihydroxyvitamin D3 + H2O + NADP+  (mitochondria)

3. 24,25VITD2Hm
   25-Hydroxyvitamin D2 + H+ + NADPH + O2 -> 24R,25-Dihyoxyvitamin D2 + H2O + NADP+  (mitochondria)
   Genes: Cyp24a1

4. 1a,24,25VITD2Hm
   24R,25-Dihyoxyvitamin D2 + H+ + NADPH + O2 -> 1-alpha,24R,25-Trihydroxyvitamin D2 + H2O + NADP+  (mitochondria)

5. 24,25VITD3Hm
   25-Hydroxyvitamin D3 + H+ + NADPH + O2 -> 24R,25-Dihydroxyvitamin D3 + H2O + NADP+  (mitochondria)
   Genes: Cyp24a1

6. 1a,24,25VITD3Hm
   24R,25-Dihydroxyvitamin D3 + H+ + NADPH + O2 -> 1-alpha,24R,25-Trihydroxyvitamin D3 + H2O + NADP+  (mitochondria)

7. 34DHPLACOX
   3,4-Dihydroxyphenylacetaldehyde + H2O + NAD+ -> 3-4-Dihydroxyphenylacetate + 2 H+ + NADH  (cytosol)
   Genes: Aldh3a1 or 222 or Aldh1a3 or Aldh3b1

8. 34DHPLACOX(NADP)
   3,4-Dihydroxyphenylacetaldehyde + H2O + NADP+ <-> 3-4-Dihydroxyphenylacetate + 2 H+ + NADPH  (cytosol)
   Genes: 222 or Aldh3b1 or Aldh3a1

9. 34DHXMANDACOX(NADP)
   3,4-Dihydroxymandelaldehyde + H2O + NADP+ <-> 3,4-Dihydroxymandelate + 2 H+ + NADPH  (cytosol)
   Genes: Aldh3b1 or 222

10. 3MOX4HOXPGALDOX(NADP)
   3-Methoxy-4-hydroxyphenylglycolaldehyde + H2O + NADP+ <-> 3-Methoxy-4-hydroxymandelate + 2 H+ + NADPH  (cytosol)
   Genes: 222 or Aldh1a3 or Aldh3b1 or Aldh3a1

11. 4HOXPACDOX(NADP)
   4-Hydroxyphenylacetaldehyde + H2O + NADP+ <-> 4-Hydroxyphenylacetate + 2 H+ + NADPH  (cytosol)
   Genes: 222 or Aldh1a3 or Aldh3b1 or Aldh3a1

12. AAPSAS
   H2O + H+ + 2,3,4,5-Tetrahydropyridine-2-carboxylate -> L 2 Aminoadipate 6 semialdehyde C6H11NO3  (cytosol)

13. ACACT1
   2 Acetyl-CoA -> Acetoacetyl-CoA + CoA  (cytosol)
   Genes: Acat3

14. HMGCOASi
   Acetoacetyl-CoA + Acetyl-CoA + H2O -> CoA + H+ + Hydroxymethylglutaryl CoA C27H39N7O20P3S  (cytosol)
   Genes: Hmgcs1 or Hmgcs1

15. ACACT1rm
   2 Acetyl-CoA <-> Acetoacetyl-CoA + CoA  (mitochondria)
   Genes: (Hadha and Hadhb) or Acat1

16. HMGCOASim
   Acetoacetyl-CoA + Acetyl-CoA + H2O -> CoA + H+ + Hydroxymethylglutaryl CoA C27H39N7O20P3S  (mitochondria)
   Genes: Hmgcs2

17. ACCOACm
   Acetyl-CoA + ATP C10H12N5O13P3 + Bicarbonate -> ADP C10H12N5O10P2 + H+ + Malonyl CoA C24H33N7O19P3S + Phosphate  (mitochondria)
   Genes: Acacb

18. ACNMLr
   N-Acetylneuraminate <-> N-Acetyl-D-mannosamine + Pyruvate  (cytosol)

19. ACOAHi
   Acetyl-CoA + H2O -> Acetate + CoA + H+  (cytosol)
   Genes: Acot12

20. ACP1(FMN)
   FMN C17H19N4O9P + H2O -> Phosphate + Riboflavin C17H20N4O6  (cytosol)
   Genes: Acp1 or Acp1 or Acp1

21. ADSL1
   N6-(1,2-Dicarboxyethyl)-AMP -> AMP C10H12N5O7P + Fumarate  (cytosol)
   Genes: Adsl or Adsl

22. ADSL2
   (S)-2-[5-Amino-1-(5-phospho-D-ribosyl)imidazole-4-carboxamido]succinate -> 5-Amino-1-(5-Phospho-D-ribosyl)imidazole-4-carboxamide + Fumarate  (cytosol)
   Genes: Adsl or Adsl

23. ALCD2yf
   Ethanol + NADP+ -> Acetaldehyde + H+ + NADPH  (cytosol)
   Genes: Akr1a1 or Akr1a1

24. ALDD19x
   H2O + NAD+ + Phenylacetaldehyde -> 2 H+ + NADH + Phenylacetic acid  (cytosol)
   Genes: 222 or Aldh3a1 or Aldh3b1 or Aldh1a3

25. APOC__LYS__BTNP
   apoC__Lys_btn + H2O -> Apocarboxlase (no lys residue) + Biocyt c  (cytosol)

26. APOC__LYS__BTNPm
   apoC__Lys_btn + H2O -> Apocarboxlase (no lys residue) + Biocyt c  (mitochondria)

27. ASPCTr
   L-Aspartate + Carbamoyl phosphate <-> N-Carbamoyl-L-aspartate + H+ + Phosphate  (cytosol)
   Genes: Cad

28. CSNAT
   Acetyl-CoA + L-Carnitine -> O Acetylcarnitine C9H17NO4 + CoA  (cytosol)

29. CYTK5
   CTP C9H12N3O14P3 + DCMP C9H12N3O7P <-> CDP C9H12N3O11P2 + DCDP C9H12N3O10P2  (cytosol)
   Genes: Cmpk1

30. CYTK6
   CMP C9H12N3O8P + CTP C9H12N3O14P3 <-> 2 CDP C9H12N3O11P2  (cytosol)
   Genes: Cmpk1

31. CytOxe__
   Ferrocytochrome C -> e + Ferricytochrome c  (mitochondria)

32. SOProd
   e + O2 -> Superoxide anion  (mitochondria)

33. DMNONCRNCPT2
   CoA + 4,8 dimethylnonanoyl carnitine <-> L-Carnitine + 4,8 dimethylnonanoyl-CoA  (mitochondria)

34. FA140ACPH
   H2O + Myristoyl-ACP (n-C14:0ACP) <-> ACP + H+ + Tetradecanoate (n-C14:0)  (cytosol)
   Genes: Olah

35. FA141ACPH
   H2O + Cis-tetradec-7-enoyl-[acyl-carrier protein] (n-C14:1) <-> ACP + H+ + Tetradecenoate (n-C14:1)  (cytosol)
   Genes: Olah

36. FACOAL204i
   Arachidonic acid + ATP C10H12N5O13P3 + CoA -> AMP C10H12N5O7P + C20:4-CoA + Diphosphate  (cytosol)
   Genes: Vmn2r37 or Acsl3 or Acsl3 or Acsl1 or Vmn2r37 or Acsl4 or Acsl4

37. FACOAL226i
   ATP C10H12N5O13P3 + CoA + Cervonic acid, C22:6 n-3 -> AMP C10H12N5O7P + Cervonyl coenzyme A + Diphosphate  (cytosol)

38. FACOAL80i
   ATP C10H12N5O13P3 + CoA + Octanoate (n-C8:0) -> AMP C10H12N5O7P + Octanoyl-CoA (n-C8:0CoA) + Diphosphate  (cytosol)
   Genes: Acsl3 or Acsl3

39. FTHFLm
   ATP C10H12N5O13P3 + Formate + 5,6,7,8-Tetrahydrofolate -> 10-Formyltetrahydrofolate + ADP C10H12N5O10P2 + Phosphate  (mitochondria)
   Genes: Mthfd1l

40. G6PDH1rer
   D-Glucose 6-phosphate + NAD+ <-> 6-phospho-D-glucono-1,5-lactone + H+ + NADH  (endoplasmic reticulum)
   Genes: H6pd

41. G6PDH2rer
   D-Glucose 6-phosphate + NADP+ <-> 6-phospho-D-glucono-1,5-lactone + H+ + NADPH  (endoplasmic reticulum)
   Genes: H6pd

42. GGH__10FTHF7GLUe
   10-formyltetrahydrofolate-[Glu](7) + H2O -> 10-formyltetrahydrofolate-[Glu](6) + L-Glutamate  (extracellular)
   Genes: Ggh

43. GGH__10FTHF6GLUe
   10-formyltetrahydrofolate-[Glu](6) + H2O -> 10-formyltetrahydrofolate-[Glu](5) + L-Glutamate  (extracellular)
   Genes: Ggh

44. GGH__10FTHF5GLUe
   10-formyltetrahydrofolate-[Glu](5) + 4 H2O -> 10-Formyltetrahydrofolate + 4 L-Glutamate  (extracellular)
   Genes: Ggh

45. GGH__10FTHF7GLUl
   10-formyltetrahydrofolate-[Glu](7) + H2O -> 10-formyltetrahydrofolate-[Glu](6) + L-Glutamate  (lysosome)
   Genes: Ggh

46. GGH__10FTHF6GLUl
   10-formyltetrahydrofolate-[Glu](6) + H2O -> 10-formyltetrahydrofolate-[Glu](5) + L-Glutamate  (lysosome)
   Genes: Ggh

47. GGH__10FTHF5GLUl
   10-formyltetrahydrofolate-[Glu](5) + 4 H2O -> 10-Formyltetrahydrofolate + 4 L-Glutamate  (lysosome)
   Genes: Ggh

48. GGH__7DHFe
   Heptaglutamyl folate (DHF) + H2O -> Haxglutamyl folate (DHF) + L-Glutamate  (extracellular)
   Genes: Ggh

49. GGH__6DHFe
   Haxglutamyl folate (DHF) + H2O -> Pentaglutamyl folate (DHF) + L-Glutamate  (extracellular)
   Genes: Ggh

50. GGH__5DHFe
   Pentaglutamyl folate (DHF) + 4 H2O -> 7,8-Dihydrofolate + 4 L-Glutamate  (extracellular)
   Genes: Ggh

51. GGH__7DHFl
   Heptaglutamyl folate (DHF) + H2O -> Haxglutamyl folate (DHF) + L-Glutamate  (lysosome)
   Genes: Ggh

52. GGH__6DHFl
   Haxglutamyl folate (DHF) + H2O -> Pentaglutamyl folate (DHF) + L-Glutamate  (lysosome)
   Genes: Ggh

53. GGH__5DHFl
   Pentaglutamyl folate (DHF) + 4 H2O -> 7,8-Dihydrofolate + 4 L-Glutamate  (lysosome)
   Genes: Ggh

54. GGH__7THFe
   Heptaglutamyl folate (THF) + H2O -> Hexaglutamyl folate (THF) + L-Glutamate  (extracellular)
   Genes: Ggh

55. GGH__6THFe
   Hexaglutamyl folate (THF) + H2O -> Pentaglutamyl folate (THF) + L-Glutamate  (extracellular)
   Genes: Ggh

56. GGH__5THFe
   Pentaglutamyl folate (THF) + 4 H2O -> 4 L-Glutamate + 5,6,7,8-Tetrahydrofolate  (extracellular)
   Genes: Ggh

57. GGH__7THFl
   Heptaglutamyl folate (THF) + H2O -> Hexaglutamyl folate (THF) + L-Glutamate  (lysosome)
   Genes: Ggh

58. GGH__6THFl
   Hexaglutamyl folate (THF) + H2O -> Pentaglutamyl folate (THF) + L-Glutamate  (lysosome)
   Genes: Ggh

59. GGH__5THFl
   Pentaglutamyl folate (THF) + 4 H2O -> 4 L-Glutamate + 5,6,7,8-Tetrahydrofolate  (lysosome)
   Genes: Ggh

60. GTHO
   Oxidized glutathione + H+ + NADPH -> 2 Reduced glutathione + NADP+  (cytosol)
   Genes: Gsr

61. Carboxylic acid dissociation
   H+ + Bicarbonate <-> Carbonic acid  (cytosol)

62. Carboxylic acid dissociation, mitochondrial
   H+ + Bicarbonate <-> Carbonic acid  (mitochondria)

63. Carboxylic acid dissociation
   CO2 + H2O <-> Carbonic acid  (mitochondria)
   Genes: Ca5a or Ca5b

64. H6'ET2er
   Phosphoethanolaminyl-trimannosyl-glucosaminyl-acylphosphatidylinositol (H6') + Phosphatidylethanolamine (homo sapiens) -> Diacylglycerol (homo sapiens) + (phosphoethanolaminyl-mannosyl),(phosphoethanolaminyl)-dimannosyl-glucosaminyl-acylphosphatidylinositol (H7')  (endoplasmic reticulum)
   Genes: (Pigf and Pigg) or (Pigf and Pigg)

65. H7'ETer
   (phosphoethanolaminyl-mannosyl),(phosphoethanolaminyl)-dimannosyl-glucosaminyl-acylphosphatidylinositol (H7') + Phosphatidylethanolamine (homo sapiens) -> Diacylglycerol (homo sapiens) + Glycophosphatidylinositol (GPI) anchor precursor (3-(phosphoethanolaminyl-mannosyl)-glucosaminyl-acylphosphatidylinositol) (H8)  (endoplasmic reticulum)
   Genes: Pign or Pign

66. H6'ETer
   Phosphoethanolaminyl-trimannosyl-glucosaminyl-acylphosphatidylinositol (H6') + Phosphatidylethanolamine (homo sapiens) -> Diacylglycerol (homo sapiens) + (phosphoethanolaminyl-dimannosyl),(phosphoethanolaminyl)-mannosyl-glucosaminyl-acylphosphatidylinositol (H7)  (endoplasmic reticulum)
   Genes: Pign or Pign

67. H7'TAer
   (phosphoethanolaminyl-dimannosyl),(phosphoethanolaminyl)-mannosyl-glucosaminyl-acylphosphatidylinositol (H7) + Glycophosphatidylinositol (GPI)-anchored protein precursor -> (phosphoethanolaminyl-dimannosyl),(phosphoethanolaminyl)-mannosyl-glucosaminyl-acylphosphatidylinositol + Glycophosphatidylinositol (GPI) signal sequence (C-terminal peptide)  (endoplasmic reticulum)
   Genes: Pigk and Gpaa1 and Pigu and Pigs and Pigt

68. ICDHyrm
   Isocitrate + NADP+ <-> 2-Oxoglutarate + CO2 + NADPH  (mitochondria)
   Genes: Idh2

69. TYRTAm
   2-Oxoglutarate + L-Tyrosine <-> 3-(4-Hydroxyphenyl)pyruvate + L-Glutamate  (mitochondria)
   Genes: Tat or Got2

70. VALTAm
   2-Oxoglutarate + L-Valine <-> 3-Methyl-2-oxobutanoate + L-Glutamate  (mitochondria)
   Genes: Bcat2

71. LCADim
   H2O + L-Lactaldehyde + NAD+ -> 2 H+ + L-Lactate + NADH  (mitochondria)
   Genes: Aldh6a1 or Aldh5a1 or Aldh4a1 or Aldh18a1 or Aldh2 or Aldh5a1 or Aldh1b1 or Aldh4a1

72. NMNATr
   ATP C10H12N5O13P3 + H+ + NMN C11H14N2O8P <-> NAD+ + Diphosphate  (cytosol)
   Genes: Nmnat3 or Nmnat2 or Nmnat2

73. NNAT
   ATP C10H12N5O13P3 + H+ + Nicotinate D-ribonucleotide -> Deamino-NAD+ + Diphosphate  (cytosol)
   Genes: Enpp1 or Enpp3 or Enpp2

74. Inorganic triphosphatase, mitochondrial, EC 3.6.1.25
   H2O + Inorganic triphosphate -> H+ + Phosphate + Diphosphate  (mitochondria)

75. Inorganic diphosphatase, endoplasmic reticulum, EC 3.6.1.1
   H2O + Diphosphate -> H+ + 2 Phosphate  (endoplasmic reticulum)
   Genes: G6pc1 or G6pc3 or G6pc2

76. Inorganic diphosphatase, nuclear, EC 3.6.1.1
   H2O + Diphosphate -> H+ + 2 Phosphate  (nucleus)

77. PPDOx
   H+ + D-Lactaldehyde + NADH -> (R)-Propane-1,2-diol + NAD+  (cytosol)
   Genes: Akr7a5

78. Peroxidase (multiple substrates), EC 1.11.1.21, 1.11.1.6, 1.11.1.7
   Hydrogen peroxide + Methanol -> Formaldehyde + 2 H2O  (lysosome)
   Genes: Mpo

79. Thioredoxin (ubiquinone 10) reductase (NADPH)
   H+ + NADPH + Ubiquinone-10 -> NADP+ + Ubiquinol-10  (cytosol)
   Genes: Txnrd1 or Txnrd1 or Txnrd1 or Txnrd1

80. Thioredoxin (ubiquinone 10) reductase (NADH)
   H+ + NADH + Ubiquinone-10 -> NAD+ + Ubiquinol-10  (cytosol)
   Genes: Txnrd1 or Txnrd1 or Txnrd1 or Txnrd1

81. UAG2EMAi
   H2O + UDP-N-acetyl-D-glucosamine -> N-Acetyl-D-mannosamine + H+ + UDP C9H11N2O12P2  (cytosol)
   Genes: Gne

82. biomass_mm_1_no_glygln
   0.6 L-Alanine + 0.033 AMP C10H12N5O7P + 0.377 L-Arginine + 0.2881 L-Asparagine + 0.359 L-Aspartate + 43.153 ATP C10H12N5O13P3 + 0.018 Chsterol c + 0.003 Cardiolipin (homo sapiens) + 0.0551 CMP C9H12N3O8P + 0.145 L-Cysteine + 0.0148 DAMP C10H12N5O6P + 0.0099 DCMP C9H12N3O7P + 0.0099 DGMP C10H12N5O7P + 0.0148 DTMP C10H13N2O8P + 0.322 L-Glutamine + 0.386 L-Glutamate + 0.538 Glycine + 0.0624 GMP C10H12N5O8P + 43.153 H2O + 0.143 L-Histidine + 0.324 L-Isoleucine + 0.564 L-Leucine + 0.57 L-Lysine + 0.138 L-Methionine + 0.01 Phosphatidylinositol (homo sapiens) + 0.069 Phosphatidylcholine (homo sapiens) + 0.026 Phosphatidylethanolamine (homo sapiens) + 0.001 Phosphatidylglycerol (homo sapiens) + 0.219 L-Phenylalanine + 0.313 L-Proline + 0.003 Phosphatidylserine (homo sapiens) + 0.43 L-Serine + 0.008 Sphingomyelin (homo sapiens) + 0.386 L-Threonine + 0.044 L-Tryptophan + 0.182 L-Tyrosine + 0.033 UMP C9H11N2O9P + 0.416 L-Valine -> 43.153 ADP C10H12N5O10P2 + 43.153 H+ + 43.153 Phosphate  (cytosol)

83. R03184 PLUS R00647, EC 1.1.3.8
   L-Gulono-1,4-lactone + O2 <-> L-Ascorbate + Hydrogen peroxide  (cytosol)